Gut microbiome atlas model msp_0105: Amino sugar and nucleotide sugar metabolism
Organism: Ruminococcus sp. CAG:177 (metagenomic species pangenome msp_0105)
22 reactions.
The model file names no subsystems; reactions are grouped by the subsystem or pathway that their identifiers have in BiGG, VMH, KEGG or MetaCyc, so a group may be only a fragment of its pathway.

1. Hexosaminidase (rxn00016), EC 3.2.1.52
   H2O + Chitobiose -> 2 N-Acetyl-D-glucosamine  (cytosol)

2. ATP:N-acetyl-D-glucosamine 6-phosphotransferase (rxn00892), EC 2.7.1.59
   ATP + N-Acetyl-D-glucosamine -> ADP + N-Acetyl-D-glucosamine 6-phosphate  (cytosol)

3. N-Acetyl-D-glucosamine-6-phosphate amidohydrolase (rxn01484), EC 3.5.1.25
   H2O + N-Acetyl-D-glucosamine 6-phosphate -> Acetate + D-Glucosamine phosphate  (cytosol)

4. D-Glucosamine-6-phosphate ketol-isomerase(deaminating) (rxn00552), EC 3.5.99.6
   H2O + D-Glucosamine phosphate <-> NH3 + D-fructose-6-phosphate  (cytosol)

5. D-Glucosamine 1-phosphate 1,6-phosphomutase (rxn01485), EC 5.4.2.10, 5.4.2.2
   D-Glucosamine1-phosphate <-> D-Glucosamine phosphate  (cytosol)

6. N-Acetyl-D-glucosamine 6-phosphate 2-epimerase (rxn01506), EC 5.1.3.9
   N-Acetyl-D-glucosamine 6-phosphate <-> N-Acetylmannosamine 6-phosphate  (cytosol)

7. N-Acetylneuraminate 9-phosphate pyruvate-lyase (rxn03064), EC 2.5.1.56, 2.5.1.57
   H2O + Phosphoenolpyruvate + N-Acetylmannosamine 6-phosphate -> Phosphate + H+ + N-Acetylneuraminate 9-phosphate  (cytosol)

8. ATP:D-glucosamine phosphotransferase (rxn01439), EC 2.7.1.1, 2.7.1.8
   ATP + GLUM -> ADP + D-Glucosamine phosphate  (cytosol)

9. CDPglucose 4,6-hydro-lyase (rxn01750), EC 4.2.1.45
   CDP-glucose -> H2O + CDP-4-dehydro-6-deoxy-D-glucose  (cytosol)

10. CTP:N-acylneuraminate cytidylyltransferase (rxn02943), EC 2.7.7.43
   CTP + NeuNGc -> PPi + CMP-NeuNGc  (cytosol)

11. Acetyl-CoA:D-glucosamine-1-phosphate N-acetyltransferase (rxn03638), EC 2.3.1.157, 2.3.1.4
   Acetyl-CoA + D-Glucosamine1-phosphate -> CoA + H+ + N-Acetyl-D-glucosamine1-phosphate  (cytosol)

12. UTP:N-acetyl-alpha-D-glucosamine-1-phosphate uridylyltransferase (rxn00293), EC 2.7.7.23
   UTP + N-Acetyl-D-glucosamine1-phosphate <-> PPi + UDP-N-acetylglucosamine  (cytosol)

13. UDP-N-acetyl-D-glucosamine 4-epimerase (rxn00295), EC 5.1.3.7
   UDP-N-acetylglucosamine <-> UDP-N-acetyl-D-galactosamine  (cytosol)

14. UDP-N-acetyl-D-glucosamine 2-epimerase (rxn00297), EC 5.1.3.14
   UDP-N-acetylglucosamine <-> UDP-N-acetyl-D-mannosamine  (cytosol)

15. rxn01953, EC 3.1.4.-, 5.1.3.14
   H2O + UDP-N-acetyl-D-mannosamine -> UDP + N-Acetyl-D-mannosamine  (cytosol)

16. N-Acetylneuraminate pyruvate-lyase (pyruvate-phosphorylating) (rxn01316), EC 2.5.1.56, 4.1.3.19
   H2O + Phosphoenolpyruvate + N-Acetyl-D-mannosamine -> Phosphate + H+ + Neu5Ac  (cytosol)

17. CTP:N-acylneuraminate cytidylyltransferase (rxn00827), EC 2.7.7.43
   CTP + Neu5Ac -> PPi + CMP-N-acetylneuraminate  (cytosol)

18. Phosphoenolpyruvate:UDP-N-acetyl-D-glucosamine (rxn00461), EC 2.5.1.7
   UDP-N-acetylglucosamine + Phosphoenolpyruvate <-> Phosphate + H+ + UDP-N-acetylglucosamine enolpyruvate  (cytosol)

19. UDP-N-acetylmuramate:NADP+ oxidoreductase (rxn02284), EC 1.1.1.158
   NADH + H+ + UDP-N-acetylglucosamine enolpyruvate -> NAD + UDP-MurNAc  (cytosol)

20. UDP-N-acetylmuramate:NADP+ oxidoreductase (rxn02285), EC 1.1.1.158
   NADPH + H+ + UDP-N-acetylglucosamine enolpyruvate -> NADP + UDP-MurNAc  (cytosol)

21. Protein-N(pai)-phosphohistidine:sugar N(pai)-phosphotransferase (rxn14191), EC 2.7.1.69
   N-Acetylmuramate + Protein N-pros-phosphohistidine <-> Protein histidine + MurNAc 6-phosphate  (cytosol)

22. N-acetylmuramate 6-phosphate hydrolase (rxn08044), EC 4.2.1.126
   H2O + MurNAc 6-phosphate -> D-Lactate + N-Acetyl-D-glucosamine 6-phosphate  (cytosol)